Pentose and glucuronate interconversions in Parabacteroides distasonis ATCC 8503
Subsystem of Parabacteroides distasonis ATCC 8503 (cgj-tang/MAMBO_MCMC_run), a genome-scale metabolic model of Parabacteroides distasonis ATCC 8503. It holds 3 reactions and 13 genes.
The model file names no subsystems; reactions are grouped by the subsystem or pathway that their identifiers have in BiGG, VMH, KEGG or MetaCyc, so a group may be only a fragment of its pathway.

1. L-ribulose-5-phosphate 3-epimerase, EC 5.1.3.22, 5.-.-.-
   L-Ribulose 5-phosphate ⇌ L-Xylulose 5-phosphate  (cytosol)
   Genes: 435591.13.peg.1332 [g577] or 435591.18.peg.1736 [g578]

2. Rhamnulokinase, EC 2.7.1.5
   ATP + L-xylulose ⇌ ADP + H+ + L-Xylulose 1-phosphate  (cytosol)
   Genes: 435591.18.peg.1350 [g583]

3. UDPglucoseNAD+ oxidoreductase, EC 1.1.1.22
   H2O + 2 NAD+ + UDPglucose ⇌ 3 H+ + 2 NADH + UDP-D-glucuronate  (cytosol)
   Genes: 435591.18.peg.438 [g668] or 435591.18.peg.25 [g669] or 435591.18.peg.2257 [g670] or 435591.18.peg.1493 [g671] or 435591.18.peg.3286 [g672] or 435591.18.peg.1613 [g673] or 435591.18.peg.23 [g674] or 435591.18.peg.2253 [g675] or 435591.18.peg.3898 [g676] or 435591.18.peg.1335 [g677]

Genes: 435591.13.peg.1332, 435591.18.peg.1736, 435591.18.peg.1350, 435591.18.peg.438, 435591.18.peg.25, 435591.18.peg.2257, 435591.18.peg.1493, 435591.18.peg.3286, 435591.18.peg.1613, 435591.18.peg.23, 435591.18.peg.2253, 435591.18.peg.3898, 435591.18.peg.1335